Model Exported from COBRA Toolbox (hongzhonglu/yeast_GEM_multi_omics_analysis): Phosphatidylinositol signaling system
Organism: Saccharomyces cerevisiae S288C
4 reactions and 1 gene.

reaction | equation | compartment | EC | gene rule | PMID
r_0074: 4PP-IP5 pyrophosphorylation to 4,5-PP2-IP4 | 4-diphospho-1D-myo-inositol pentakisphosphate + ATP + H+ -> 4,5-bis(diphospho)-1D-myo-inositol tetrakisphosphate + ADP | cytoplasm | - | KCS1 | -
r_0083: 5-diphosphoinositol-1,2,3,4,6-pentakisphosphate synthase | ATP + myo-inositol hexakisphosphate -> 5-diphospho-1D-myo-inositol pentakisphosphate + ADP | cytoplasm | - | KCS1 | -
r_0093: 6PP-IP5 pyrophosphorylation to 5,6-PP2-IP4 | 6-diphospho-1D-myo-inositol pentakisphosphate + ATP + H+ -> 5,6-bis(diphospho)-1D-myo-inositol tetrakisphosphate + ADP | cytoplasm | - | KCS1 | -
r_0358: diphosphoinositol-1,3,4,6-tetrakisphosphate synthase | ATP + 2 H+ + myo-inositol 1,3,4,5,6-pentakisphosphate + 2 phosphate -> 5,6-bis(diphospho)-1D-myo-inositol tetrakisphosphate + ADP + 2 H2O | cytoplasm | - | KCS1 | -